Alanine and aspartate metabolism in Streptococcus pneumoniae GA17301
Subsystem of AGORA2 Streptococcus pneumoniae GA17301, a genome-scale metabolic model of Streptococcus pneumoniae GA17301, version 2.01. It holds 9 reactions and 11 genes.

reaction | equation | compartment | EC | gene rule | PMID
ALAD_L: L-alanine dehydrogenase | L-alanine + H2O + NAD+ => H+ + NADH + Ammonium + Pyruvate | cytosol | 1.4.1.1 | 760785.3.928.peg or 760785.3.929.peg or 760785.3.930.peg | -
ALAR: Alanine Racemase | L-alanine <=> D-alanine | cytosol | 5.1.1.1 | 760785.3.1682.peg | -
ALAALA: D-alanine--D-alanine ligase (EC 6.3.2.4) | 2 D-alanine + ATP => ADP + D-Alanyl-D-alanine + H+ + phosphate | cytosol | 6.3.2.4 | - | -
ARGSL: Argininosuccinate Lyase | N(omega)-(L-Arginino)succinate <=> L-arginine + Fumarate | cytosol | 4.3.2.1 | 760785.3.107_26.peg or 760785.3.47_25.peg | -
ARGSS: Argininosuccinate Synthase | L-aspartate + ATP + L-citrulline => AMP + N(omega)-(L-Arginino)succinate + H+ + Diphosphate | cytosol | 6.3.4.5 | 760785.3.106_23.peg | -
ASNS1: Asparagine Synthase (Glutamine-Hydrolysing) | L-aspartate + ATP + L-glutamine + H2O => AMP + L-asparagine + L-glutamate + H+ + Diphosphate | cytosol | 6.3.5.4 | 760785.3.146_11.peg | -
r0127: L-Asparagine Amidohydrolase / Cyanoamino Acid Metabolism / Nitrogen Metabolism Ec:3.5.1.1 Ec:3.5.1.38 | L-asparagine + H2O => L-aspartate + Ammonium | cytosol | 3.5.1.38 | 760785.3.1973_15.peg | -
ASNS2: asparagine synthetase | L-aspartate + ATP + Ammonium => AMP + L-asparagine + H+ + Diphosphate | cytosol | 6.3.1.1 | 760785.3.1945.peg | -
ASPTA: Aspartate Transaminase | 2-Oxoglutarate + L-aspartate <=> L-glutamate + Oxaloacetate | cytosol | 2.6.1.1 | 760785.3.1491.peg | -

Genes: 760785.3.928.peg, 760785.3.929.peg, 760785.3.930.peg, 760785.3.1682.peg, 760785.3.107_26.peg, 760785.3.47_25.peg, 760785.3.106_23.peg, 760785.3.146_11.peg, 760785.3.1945.peg, 760785.3.1491.peg, 760785.3.1973_15.peg